Pathway: Base excision repair - Cyanobacterium endosymbiont of Epithemia turgida
KEGG pathway ceo03410
Organism: Cyanobacterium endosymbiont of Epithemia turgida (Prokaryotes > Bacteria > Cyanobacteriota > unclassified Cyanobacteria)
Projected from a reference pathway through KEGG orthologs, so not all of it need apply to this organism.
Class: Genetic Information Processing > Replication and repair

Genes:
- nth (ETSB_1334): endonuclease III [K10773; EC 3.2.2.-, 4.2.99.18]
- fpg (ETSB_0452): formamidopyrimidine-DNA glycosylase [K10563; EC 3.2.2.23, 4.2.99.18]
- ETSB_1578: putative Uracil-DNA glycosylase superfamily protein [K21929; EC 3.2.2.27]
- xthA (ETSB_0712): exodeoxyribonuclease III [K01142; EC 3.1.11.2]
- recJ2 (ETSB_0108): ssDNA-specific exonuclease RecJ [K07462; EC 3.1.-.-]
- recJ1 (ETSB_0434): ssDNA-specific exonuclease RecJ [K07462; EC 3.1.-.-]
- ligA (ETSB_1371): DNA ligase [K01972; EC 6.5.1.2]
